pyruvate fermentation to hexanol (engineered) in an organism or community that the file does not name
Subsystem of output_orthofinder_from_HS (PaulineGHG/aucomana), a genome-scale metabolic model of an organism or community that the file does not name. It holds 4 reactions and 5 genes.

1. acetyl-CoA acetyltransferase
   2 acetyl-CoA ⇌ CoA + acetoacetyl-CoA  (cytosol)
   Genes: (LF82_0613) or (LF82_0186) or (LF82_0618)

2. fatty oxidation complex, alpha subunit FadJ
   (S)-3-hydroxybutanoyl-CoA + NAD+ ⇌ acetoacetyl-CoA + NADH + H+  (cytosol)
   Genes: (LF82_0614) or (LF82_0619)

3. acetyl-CoA acetyltransferase
   butanoyl-CoA + acetyl-CoA ⇌ 3-oxohexanoyl-CoA + CoA  (cytosol)
   Genes: (LF82_0613) or (LF82_0186) or (LF82_0618)

4. fatty oxidation complex, alpha subunit FadJ
   (S)-3-hydroxyhexanoyl-CoA + NAD+ ⇌ 3-oxohexanoyl-CoA + NADH + H+  (cytosol)
   Genes: (LF82_0614) or (LF82_0619)